One subsystem of Path2Models BMID000000141980, a genome-scale metabolic model of Prevotella ruminicola (strain ATCC 19189 / JCM 8958 / 23): 25 reactions and 19 genes.
The model assigns no subsystems; reactions are grouped by the KEGG pathway of their KEGG reaction, so a group may be only a fragment of its pathway. Arrows are two-way because the pipeline did not curate directions.

reaction | equation | compartment | EC | gene rule | PMID
R03898 | H2O + citraconate(2-) <-> D-erythro-3-methylmalate(2-) | intracellular | 4.2.1.35 | leuC [PRU_0730] or leuD [PRU_0731] | -
(2R,3S)-3-methylmalate:NAD+ oxidoreductase | NADH(2-) + CO(2) + 2-oxobutanoate <-> D-erythro-3-methylmalate(2-) + NAD(+) | intracellular | 1.1.1.85, 1.1.1.n5 | leuB [PRU_0733] | -
3-Isopropylmalate:NAD+ oxidoreductase | H(+) + NADH(2-) + (2S)-2-isopropyl-3-oxosuccinate(2-) <-> NAD(+) + (2R,3S)-3-isopropylmalate(2-) | intracellular | 1.1.1.85 | leuB [PRU_0733] or MetaCyc_GHX6_709_MONOMER | -
3-Isopropylmalate hydro-lyase | (2R,3S)-3-isopropylmalate(2-) <-> 2-isopropylmaleate(2-) + H2O | intracellular | 4.2.1.33 | leuC [PRU_0730] or leuD [PRU_0731] or MetaCyc_GHX6_706_MONOMER or MetaCyc_GHX6_707_MONOMER | -
2-Isopropylmalate hydro-lyase | (2S)-2-isopropylmalate(2-) <-> 2-isopropylmaleate(2-) + H2O | intracellular | 4.2.1.33 | leuC [PRU_0730] or leuD [PRU_0731] or MetaCyc_GHX6_706_MONOMER or MetaCyc_GHX6_707_MONOMER | -
L-leucine:NAD+ oxidoreductase (deaminating) | H(+) + NADH(2-) + NH4(+) + 4-methyl-2-oxopentanoate <-> L-leucine zwitterion + H2O + NAD(+) | intracellular | 1.4.1.9 | PRU_RS00815 [PRU_0166] | -
L-Leucine:2-oxoglutarate aminotransferase | 4-methyl-2-oxopentanoate + L-glutamate <-> L-leucine zwitterion + 2-oxoglutarate | intracellular | 2.6.1.42, 2.6.1.6, 2.6.1.67 | PRU_RS00815 [PRU_0166] or MetaCyc_GHX6_161_MONOMER | -
L-Valine:2-oxoglutarate aminotransferase | 3-methyl-2-oxobutanoate + L-glutamate <-> L-valine zwitterion + 2-oxoglutarate | intracellular | 2.6.1.42, 2.6.1.6 | PRU_RS00815 [PRU_0166] or MetaCyc_GHX6_161_MONOMER | -
L-Isoleucine:2-oxoglutarate aminotransferase | 2-oxoglutarate + L-isoleucine zwitterion <-> (S)-3-methyl-2-oxovalerate + L-glutamate | intracellular | 2.6.1.42, 2.6.1.67 | PRU_RS00815 [PRU_0166] or MetaCyc_GHX6_161_MONOMER | -
(R)-2,3-Dihydroxy-3-methylpentanoate hydro-lyase | H2O + (S)-3-methyl-2-oxovalerate <-> (2R,3R)-2,3-dihydroxy-3-methylpentanoate | intracellular | 4.2.1.9 | ilvD [PRU_1078] or MetaCyc_GHX6_1040_MONOMER | -
(R)-2,3-Dihydroxy-3-methylpentanoate:NADP+ oxidoreductase (isomerizing) | H(+) + (R)-3-hydroxy-3-methyl-2-oxopentanoate + NADPH <-> (2R,3R)-2,3-dihydroxy-3-methylpentanoate + NADP(+) | intracellular | 1.1.1.86 | ilvC [PRU_0551] | -
(R)-2,3-Dihydroxy-3-methylbutanoate:NADP+ oxidoreductase (isomerizing) | H(+) + 3-hydroxy-3-methyl-2-oxobutanoate + NADPH <-> NADP(+) + 2,3-dihydroxy-3-methylbutanoate | intracellular | 1.1.1.86 | ilvC [PRU_0551] | -
2,3-Dihydroxy-3-methylbutanoate hydro-lyase | 2,3-dihydroxy-3-methylbutanoate <-> H2O + 3-methyl-2-oxobutanoate | intracellular | 4.2.1.9 | ilvD [PRU_1078] or MetaCyc_GHX6_1040_MONOMER | -
acetyl-CoA:3-methyl-2-oxobutanoate C-acetyltransferase (thioester-hydrolysing, carboxymethyl-forming) | H2O + acetyl-CoA(4-) + 3-methyl-2-oxobutanoate <-> H(+) + CoA + (2S)-2-isopropylmalate(2-) | intracellular | 2.3.3.13, 4.1.3.12 | PRU_RS03715 [PRU_0729] or MetaCyc_GHX6_705_MONOMER | -
L-Valine:pyruvate aminotransferase | 3-methyl-2-oxobutanoate + L-alanine zwitterion <-> L-valine zwitterion + pyruvate | intracellular | 2.6.1.66 | PRU_RS00815 [PRU_0166] | -
R07399 | H2O + acetyl-CoA(4-) + pyruvate <-> H(+) + CoA + D-citramalate(2-) | intracellular | 2.3.1.182 | PRU_RS03730 [PRU_0732] or MetaCyc_GHX6_708_MONOMER | -
(R)-2-Methylmalate hydro-lyase | H2O + citraconate(2-) <-> D-citramalate(2-) | intracellular | 4.2.1.35 | leuC [PRU_0730] or leuD [PRU_0731] | -
pyruvate:2-oxobutanoate acetaldehydetransferase (decarboxylating) | H(+) + 2-oxobutanoate + pyruvate <-> (S)-2-hydroxy-2-ethyl-3-oxobutanoate + CO(2) | intracellular | 2.2.1.6, 4.1.3.18 | ilvN [PRU_1076] or ilvB [PRU_1077] or MetaCyc_GHX6_1038_MONOMER or MetaCyc_GHX6_1039_MONOMER | -
(S)-2-Aceto-2-hydroxybutanoate:NADP+ oxidoreductase (isomerizing) | (S)-2-hydroxy-2-ethyl-3-oxobutanoate <-> (R)-3-hydroxy-3-methyl-2-oxopentanoate | intracellular | 1.1.1.86, 5.4.99.3 | ilvC [PRU_0551] | -
pyruvate:pyruvate acetaldehydetransferase (decarboxylating) | H(+) + 2 pyruvate <-> CO(2) + 2-acetyllactate | intracellular | 2.2.1.6, 4.1.3.18 | ilvN [PRU_1076] or ilvB [PRU_1077] or MetaCyc_GHX6_1038_MONOMER or MetaCyc_GHX6_1039_MONOMER | -
2-Acetolactate methylmutase | 3-hydroxy-3-methyl-2-oxobutanoate <-> 2-acetyllactate | intracellular | 1.1.1.86, 5.4.99.3 | ilvC [PRU_0551] | -
R01652 | H(+) + (2S)-2-isopropyl-3-oxosuccinate(2-) <-> CO(2) + 4-methyl-2-oxopentanoate | intracellular | 1.1.1.85 | leuB [PRU_0733] | -
L-Valine:NAD+ oxidoreductase(deaminating) | H(+) + NADH(2-) + NH4(+) + 3-methyl-2-oxobutanoate <-> L-valine zwitterion + H2O + NAD(+) | intracellular | 1.4.1.23, 1.4.1.9 | PRU_RS00815 [PRU_0166] | -
L-Isoleucine:NAD+ oxidoreductase(deaminating) | H2O + L-isoleucine zwitterion + NAD(+) <-> H(+) + NADH(2-) + NH4(+) + (S)-3-methyl-2-oxovalerate | intracellular | 1.4.1.9 | PRU_RS00815 [PRU_0166] | -
L-threonine ammonia-lyase (2-oxobutanoate-forming) | NH4(+) + 2-oxobutanoate <-> L-threonine zwitterion | intracellular | 4.3.1.19 | - | -

Subsystem: Valine, leucine and isoleucine biosynthesis